chitin derivatives degradation in an organism or community that the file does not name
Subsystem of BF (cumbof/muODE), a genome-scale metabolic model of an organism or community that the file does not name. It holds 7 reactions and 4 genes.

reaction | equation | compartment | EC | gene rule | PMID
rxn00892_c0: ATP:N-acetyl-D-glucosamine 6-phosphotransferase | N-Acetyl-D-glucosamine + ATP → H+ + ADP + N-Acetyl-D-glucosamine 6-phosphate | cytosol | 2.7.1.59 | CR626927_1_484 | -
rxn01484_c0: N-Acetyl-D-glucosamine-6-phosphate amidohydrolase | H2O + N-Acetyl-D-glucosamine 6-phosphate → Acetate + D-Glucosamine phosphate | cytosol | 3.5.1.25 | CR626927_1_2687 or CR626927_1_2883 | -
rxn03504_c0: N-Acetyl-D-galactosamine 6-phosphate amidohydrolase | H2O + N-Acetyl-D-galactosamine 6-phosphate ⇌ Acetate + D-Galactosamine 6-phosphate | cytosol | 3.5.1.25 | CR626927_1_2687 or CR626927_1_2883 | -
rxn00552_c0: D-glucosamine-6-phosphate aminohydrolase (ketol isomerizing) | H2O + D-Glucosamine phosphate → NH3 + D-fructose-6-phosphate | cytosol | 3.5.99.6 | CR626927_1_862 | -
rxn15061_c0: D-glucosamine-6-phosphate aminohydrolase (ketol isomerizing) | H2O + D-Glucosamine phosphate → NH3 + 6-O-phosphonato-beta-D-fructofuranose | cytosol | 3.5.99.6 | CR626927_1_862 | -
rxn01439_c0: ATP:D-glucosamine 6-phosphotransferase | ATP + GLUM → H+ + ADP + D-Glucosamine phosphate | cytosol | 2.7.1.1, 2.7.1.2 | CR626927_1_484 | -
rxn15155_c0: ATP:N-acetyl-D-glucosamine 6-phosphotransferase | ATP + N-Acetyl-beta-D-glucosamine → H+ + ADP + N-Acetyl-D-glucosamine 6-phosphate | cytosol | 2.7.1.59 | CR626927_1_484 | -

Genes: CR626927_1_862, CR626927_1_484, CR626927_1_2687, CR626927_1_2883